One subsystem of Gut microbiome atlas model msp_0886, a genome-scale metabolic model of [Firmicutes] bacterium CAG:449 (metagenomic species pangenome msp_0886): 18 reactions.
The model file names no subsystems; reactions are grouped by the subsystem or pathway that their identifiers have in BiGG, VMH, KEGG or MetaCyc, so a group may be only a fragment of its pathway.

reaction | equation | compartment | EC | gene rule | PMID
L-Tyrosine:tRNA(Tyr) ligase (AMP-forming) | ATP + H+ + L-Tyrosine + tRNA(Tyr) => PPi + AMP + L-Tyrosyl-tRNA(Tyr) | cytosol | 6.1.1.1 | - | -
L-Alanine:tRNA(Ala) ligase (AMP-forming) | ATP + L-Alanine + H+ + tRNA(Ala) => PPi + AMP + L-Alanyl-tRNA | cytosol | 6.1.1.7 | - | -
L-Arginine:tRNA(Arg) ligase (AMP-forming) | ATP + L-Arginine + H+ + tRNA(Arg) => PPi + AMP + L-Arginyl-tRNA | cytosol | 6.1.1.19 | - | -
L-Asparagine:tRNA(Asn) ligase (AMP-forming) | ATP + H+ + L-Asparagine + tRNA(Asn) => PPi + AMP + Asn-tRNA(Asn) | cytosol | 6.1.1.22 | - | -
L-Cysteine:tRNA(Cys) ligase (AMP-forming) | ATP + H+ + L-Cysteine + tRNA(Cys) => PPi + AMP + L-Cysteinyl-tRNA(Cys) | cytosol | 6.1.1.16 | - | -
L-Glutamine:tRNA(Gln) ligase (AMP-forming) | ATP + L-Glutamine + H+ + tRNA(Gln) => PPi + AMP + Gln-tRNA(Gln) | cytosol | 6.1.1.18 | - | -
Glycine:tRNA(Gly) ligase (AMP-forming) | ATP + Glycine + H+ + tRNA(Gly) => PPi + AMP + Glycyl-tRNA(Gly) | cytosol | 6.1.1.14 | - | -
L-Histidine:tRNA(His) ligase (AMP-forming) | ATP + H+ + L-Histidine + tRNA(His) => PPi + AMP + L-Histidyl-tRNA(His) | cytosol | 6.1.1.21 | - | -
L-Isoleucine:tRNA(Ile) ligase (AMP-forming) | ATP + H+ + L-Isoleucine + tRNA(Ile) => PPi + AMP + L-Isoleucyl-tRNA(Ile) | cytosol | 6.1.1.5 | - | -
L-Leucine:tRNA(Leu) ligase (AMP-forming) | ATP + H+ + L-Leucine + tRNA(Leu) => PPi + AMP + L-Leucyl-tRNA | cytosol | 6.1.1.4 | - | -
L-Methionine:tRNAMet ligase (AMP-forming) | ATP + L-Methionine + H+ + tRNA(Met) => PPi + AMP + L-Methionyl-tRNA | cytosol | 6.1.1.10 | - | -
L-Phenylalanine:tRNA(Ala) ligase (AMP-forming) | ATP + L-Phenylalanine + H+ + tRNA(Phe) => PPi + AMP + L-Phenylalanyl-tRNA(Phe) | cytosol | 6.1.1.20 | - | -
L-Proline:tRNA(Pro) ligase (AMP-forming) | ATP + H+ + L-Proline + tRNA(Pro) => PPi + AMP + L-Prolyl-tRNA(Pro) | cytosol | 6.1.1.15 | - | -
L-Serine:tRNA(Ser) ligase (AMP-forming) | ATP + L-Serine + tRNA(Ser) => PPi + AMP + L-Seryl-tRNA(Ser) | cytosol | 6.1.1.11 | - | -
L-Threonine:tRNA(Thr) ligase (AMP-forming) | ATP + L-Threonine + tRNA(Thr) => PPi + AMP + L-Threonyl-tRNA(Thr) | cytosol | 6.1.1.3 | - | -
L-Tryptophan -tRNA(Trp) ligase (AMP-forming) | ATP + L-Tryptophan + H+ + tRNA(Trp) => PPi + AMP + L-Tryptophanyl-tRNA(Trp) | cytosol | 6.1.1.2 | - | -
L-Valine:tRNAVal ligase (AMP-forming) | ATP + H+ + L-Valine + tRNA(Val) => PPi + AMP + L-Valyl-tRNA(Val) | cytosol | 6.1.1.9 | - | -
L-Aspartate:tRNA(Asp) ligase (AMP-forming) | ATP + L-Aspartate + H+ + tRNA(Asp) => PPi + AMP + L-Aspartyl-tRNA(Asp) | cytosol | 6.1.1.12, 6.1.1.23 | - | -

Subsystem: Aminoacyl-tRNA biosynthesis